One subsystem of AGORA2 Enterococcus faecalis SF100, a genome-scale metabolic model of Enterococcus faecalis SF100, version 2.01: 4 reactions and 4 genes.

1. Alanyl Aminopeptidase (Cys-Gly), EC 3.4.11.1, 3.4.11.2, 3.4.11.23, 3.4.13.-, 3.4.13.18
   L-cysteinylglycine + H2O → L-cysteine + Glycine  (cytosol)
   Genes: UKY_RS14870 or UKY_RS09195
   Rhea 28786; KEGG R00899; MetaNetX MNXR95828

2. Gamma-Glutamylcysteine Synthetase, EC 6.3.2.2
   ATP + L-cysteine + L-glutamate → ADP + gamma-L-Glutamyl-L-cysteine + H+ + phosphate  (cytosol)
   Genes: UKY_RS18910
   Rhea 13288; KEGG R00894; MetaNetX MNXR100074

3. Glutathione Synthetase, EC 6.3.2.3
   ATP + gamma-L-Glutamyl-L-cysteine + Glycine → ADP + Reduced glutathione + H+ + phosphate  (cytosol)
   Genes: UKY_RS18910
   Rhea 13560; KEGG R00497; MetaNetX MNXR100450

4. glutathione disulfide reductase, EC 1.8.1.7
   2 Reduced glutathione + NADP+ ⇌ Oxidized glutathione + H+ + NADPH  (cytosol)
   Genes: UKY_RS04675
   MetaNetX MNXR2826

Genes: UKY_RS14870, UKY_RS09195, UKY_RS18910, UKY_RS04675

Subsystem: Glutathione metabolism